# Fatty acid degradation - Bacillus anthracis Ames
KEGG pathway ban00071
Organism: Bacillus anthracis Ames (Prokaryotes > Bacteria > Bacilli > Bacillus)
Derived from the reference map by orthology, which does not show that the pathway is active here.
Class: Metabolism > Lipid metabolism

beta-Oxidation (module M00087, partly present)
Step 1: Palmitoyl-CoA => trans-Hexadec-2-enoyl-CoA. Reaction R01279. No gene is listed for this step.
Step 2: trans-Hexadec-2-enoyl-CoA <=> (S)-3-Hydroxyhexadecanoyl-CoA. (S)-3-Hydroxyhexadecanoyl-CoA <=> trans-Hexadec-2-enoyl-CoA + H2O (R04738, EC 4.2.1.17). Catalysed by enoyl-CoA hydratase: BA_4761.
Step 3: (S)-3-Hydroxyhexadecanoyl-CoA <=> 3-Oxopalmitoyl-CoA. (S)-3-Hydroxyhexadecanoyl-CoA + NAD+ <=> 3-Oxopalmitoyl-CoA + NADH + H+ (R04737, EC 1.1.1.35). Catalysed by 3-hydroxyacyl-CoA dehydrogenase: BA_5249.
Step 4: 3-Oxopalmitoyl-CoA <=> Tetradecanoyl-CoA + Acetyl-CoA. Tetradecanoyl-CoA + Acetyl-CoA <=> CoA + 3-Oxopalmitoyl-CoA (R03991, EC 2.3.1.16). Catalysed by acetyl-CoA acyltransferase: BA_5248.
Step 5: Tetradecanoyl-CoA => trans-Tetradec-2-enoyl-CoA. Reaction R03990. No gene is listed for this step.
Step 6: trans-Tetradec-2-enoyl-CoA <=> (S)-3-Hydroxytetradecanoyl-CoA. (S)-3-Hydroxytetradecanoyl-CoA <=> trans-Tetradec-2-enoyl-CoA + H2O (R04740, EC 4.2.1.17). Catalysed by enoyl-CoA hydratase: BA_4761.
Step 7: (S)-3-Hydroxytetradecanoyl-CoA <=> 3-Oxotetradecanoyl-CoA. (S)-3-Hydroxytetradecanoyl-CoA + NAD+ <=> 3-Oxotetradecanoyl-CoA + NADH (R04739, EC 1.1.1.35). Catalysed by 3-hydroxyacyl-CoA dehydrogenase: BA_5249.
Step 8: 3-Oxotetradecanoyl-CoA <=> Lauroyl-CoA + Acetyl-CoA. Lauroyl-CoA + Acetyl-CoA <=> CoA + 3-Oxotetradecanoyl-CoA (R03858, EC 2.3.1.16). Catalysed by acetyl-CoA acyltransferase: BA_5248.
Step 9: Lauroyl-CoA => 2-trans-Dodecenoyl-CoA. Reaction R03857. No gene is listed for this step.
Step 10: 2-trans-Dodecenoyl-CoA <=> (S)-3-Hydroxydodecanoyl-CoA. (S)-3-Hydroxydodecanoyl-CoA <=> 2-trans-Dodecenoyl-CoA + H2O (R04170, EC 4.2.1.17). Catalysed by enoyl-CoA hydratase: BA_4761.
Step 11: (S)-3-Hydroxydodecanoyl-CoA <=> 3-Oxododecanoyl-CoA. (S)-3-Hydroxydodecanoyl-CoA + NAD+ <=> 3-Oxododecanoyl-CoA + NADH + H+ (R04741, EC 1.1.1.35). Catalysed by 3-hydroxyacyl-CoA dehydrogenase: BA_5249.
Step 12: 3-Oxododecanoyl-CoA <=> Decanoyl-CoA + Acetyl-CoA. Decanoyl-CoA + Acetyl-CoA <=> CoA + 3-Oxododecanoyl-CoA (R04742, EC 2.3.1.16). Catalysed by acetyl-CoA acyltransferase: BA_5248.
Step 13: Decanoyl-CoA => trans-Dec-2-enoyl-CoA. Reaction R04754. No gene is listed for this step.
Step 14: trans-Dec-2-enoyl-CoA <=> (S)-Hydroxydecanoyl-CoA. (S)-Hydroxydecanoyl-CoA <=> trans-Dec-2-enoyl-CoA + H2O (R04744, EC 4.2.1.17). Catalysed by enoyl-CoA hydratase: BA_4761.
Step 15: (S)-Hydroxydecanoyl-CoA <=> 3-Oxodecanoyl-CoA. (S)-Hydroxydecanoyl-CoA + NAD+ <=> 3-Oxodecanoyl-CoA + NADH + H+ (R04743, EC 1.1.1.35). Catalysed by 3-hydroxyacyl-CoA dehydrogenase: BA_5249.
Step 16: 3-Oxodecanoyl-CoA <=> Octanoyl-CoA + Acetyl-CoA. Octanoyl-CoA + Acetyl-CoA <=> CoA + 3-Oxodecanoyl-CoA (R03778, EC 2.3.1.16). Catalysed by acetyl-CoA acyltransferase: BA_5248.
Step 17: Octanoyl-CoA => trans-Oct-2-enoyl-CoA. Reaction R03777. No gene is listed for this step.
Step 18: trans-Oct-2-enoyl-CoA <=> (S)-3-Hydroxyoctanoyl-CoA. (S)-3-Hydroxyoctanoyl-CoA <=> trans-Oct-2-enoyl-CoA + H2O (R04746, EC 4.2.1.17). Catalysed by enoyl-CoA hydratase: BA_4761.
Step 19: (S)-3-Hydroxyoctanoyl-CoA <=> 3-Oxooctanoyl-CoA. (S)-3-Hydroxyoctanoyl-CoA + NAD+ <=> 3-Oxooctanoyl-CoA + NADH + H+ (R04745, EC 1.1.1.35). Catalysed by 3-hydroxyacyl-CoA dehydrogenase: BA_5249.
Step 20: 3-Oxooctanoyl-CoA <=> Hexanoyl-CoA + Acetyl-CoA. Hexanoyl-CoA + Acetyl-CoA <=> CoA + 3-Oxooctanoyl-CoA (R04747, EC 2.3.1.16). Catalysed by acetyl-CoA acyltransferase: BA_5248.
Step 21: Hexanoyl-CoA => trans-Hex-2-enoyl-CoA. Hexanoyl-CoA + FAD <=> trans-Hex-2-enoyl-CoA + FADH2 (R04751, EC 1.3.8.1). Catalysed by butyryl-CoA dehydrogenase: BA_5586.
Step 22: trans-Hex-2-enoyl-CoA <=> (S)-Hydroxyhexanoyl-CoA. Reaction R04749. No gene is listed for this step.
Step 23: (S)-Hydroxyhexanoyl-CoA <=> 3-Oxohexanoyl-CoA. (S)-Hydroxyhexanoyl-CoA + NAD+ <=> 3-Oxohexanoyl-CoA + NADH + H+ (R04748, EC 1.1.1.35). Catalysed by 3-hydroxyacyl-CoA dehydrogenase: BA_5249.
Step 24: 3-Oxohexanoyl-CoA <=> Butanoyl-CoA + Acetyl-CoA. Acetyl-CoA + Butanoyl-CoA <=> CoA + 3-Oxohexanoyl-CoA (R01177, EC 2.3.1.16, 2.3.1.9). Catalysed by acetyl-CoA C-acetyltransferase: BA_3687, BA_4240, BA_5589; acetyl-CoA acyltransferase: BA_5248.
Step 25: Butanoyl-CoA => Crotonoyl-CoA. Butanoyl-CoA + FAD <=> FADH2 + Crotonoyl-CoA (R01175, EC 1.3.8.1). Catalysed by butyryl-CoA dehydrogenase: BA_5586.
Step 26: Crotonoyl-CoA <=> (S)-3-Hydroxybutanoyl-CoA. (S)-3-Hydroxybutanoyl-CoA <=> Crotonoyl-CoA + H2O (R03026, EC 4.2.1.17). Catalysed by enoyl-CoA hydratase: BA_4761.
Step 27: (S)-3-Hydroxybutanoyl-CoA <=> Acetoacetyl-CoA. (S)-3-Hydroxybutanoyl-CoA + NAD+ <=> Acetoacetyl-CoA + NADH + H+ (R01975, EC 1.1.1.35). Catalysed by 3-hydroxyacyl-CoA dehydrogenase: BA_5249.
Step 28: Acetoacetyl-CoA <=> Acetyl-CoA. 2 Acetyl-CoA <=> CoA + Acetoacetyl-CoA (R00238, EC 2.3.1.16, 2.3.1.9). Catalysed by acetyl-CoA C-acetyltransferase: BA_3687, BA_4240, BA_5589; acetyl-CoA acyltransferase: BA_5248.

Further reactions
* Hexadecanoic acid <=> Palmitoyl-CoA. ATP + Hexadecanoic acid + CoA <=> AMP + Palmitoyl-CoA + Diphosphate (R01280, EC 6.2.1.3). Catalysed by long-chain-fatty-acid---CoA ligase: BA_1091, fadD (BA_4763).
* Primary alcohol <=> Aldehyde. Primary alcohol + NAD+ <=> Aldehyde + NADH + H+ (R00623, EC 1.1.1.1). Catalysed by alcohol dehydrogenase: BA_2588; S-(hydroxymethyl)glutathione dehydrogenase / alcohol dehydrogenase: BA_3131; acetaldehyde dehydrogenase / alcohol dehydrogenase: BA_4599; alcohol dehydrogenase, propanol-preferring: BA_2267.
* Aldehyde <=> Fatty acid. Aldehyde + NAD+ + H2O <=> Fatty acid + NADH + H+ (R00631, EC 1.2.1.3). Catalysed by aldehyde dehydrogenase (NAD+): BA_1296, BA_2831, dhaS (BA_3609).
* Fatty acid => alpha-Hydroxy fatty acid. [Reduced NADPH---hemoprotein reductase] + Fatty acid + Oxygen <=> alpha-Hydroxy fatty acid + [Oxidized NADPH---hemoprotein reductase] + H2O (R04121, EC 1.14.14.1). Catalysed by cytochrome P450 / NADPH-cytochrome P450 reductase: cypD (BA_3221).

Modules complete in this genome
* beta-Oxidation, acyl-CoA synthesis (M00086)
